# Cardiolipin Biosynthesis CL(8:0/11:0/i-12:0/i-14:0) (SMP0306925)

Organism: Mus musculus
Category: Metabolite Pathway / Metabolic

## Summary
Cardiolipin (CL) is an important component of the inner mitochondrial membrane where it constitutes about 20% of the total lipid composition. It is essential for the optimal function of numerous enzymes that are involved in mitochondrial energy metabolism (Wikipedia). Cardiolipin biosynthesis occurs mainly in the mitochondria, but there also exists an alternative synthesis route for CDP-diacylglycerol that takes place in the endoplasmic reticulum. This second route may supplement this pathway. All membrane-localized enzymes are coloured dark green in the image. First, dihydroxyacetone phosphate (or glycerone phosphate) from glycolysis is used by the cytosolic enzyme glycerol-3-phosphate dehydrogenase [NAD(+)] to synthesize sn-glycerol 3-phosphate. Second, the mitochondrial outer membrane enzyme glycerol-3-phosphate acyltransferase esterifies an acyl-group to the sn-1 position of sn-glycerol 3-phosphate to form 1-acyl-sn-glycerol 3-phosphate (lysophosphatidic acid or LPA). Third, the enzyme 1-acyl-sn-glycerol-3-phosphate acyltransferase converts LPA into phosphatidic acid (PA or 1,2-diacyl-sn-glycerol 3-phosphate) by esterifying an acyl-group to the sn-2 position of the glycerol backbone. PA is then transferred to the inner mitochondrial membrane to continue cardiolipin synthesis. Fourth, magnesium-dependent phosphatidate cytidylyltransferase catalyzes the conversion of PA into CDP-diacylglycerol. Fifth, CDP-diacylglycerol--glycerol-3-phosphate 3-phosphatidyltransferase synthesizes phosphatidylglycerophosphate (PGP). Sixth, phosphatidylglycerophosphatase and protein-tyrosine phosphatase dephosphorylates PGP to form phosphatidylglycerol (PG). Last, cardiolipin synthase catalyzes the synthesis of cardiolipin by transferring a phosphatidyl group from a second CDP-diacylglycerol to PG. It requires a divalent metal cation cofactor.

## References
PMID 3027100, PMID 3755721, PMID 3015943, PMID 1721057, PMID 16682971, PMID 16141072